One subsystem of Path2Models BMID000000141113, a genome-scale metabolic model of Tetragenococcus halophilus (strain DSM 20338 / JCM 20259 / NCIMB 9735 / NBRC 12172): 4 reactions and 11 genes.
The model assigns no subsystems; reactions are grouped by the KEGG pathway of their KEGG reaction, so a group may be only a fragment of its pathway. Arrows are two-way because the pipeline did not curate directions.

- H(+) + NADH(2-) + acetyl-CoA(4-) <-> CoA + acetaldehyde + NAD(+) in the intracellular. acetaldehyde:NAD+ oxidoreductase (CoA-acetylating) (EC 1.2.1.10), encoded by TEH_21000 or MetaCyc_GJV6_1438_MONOMER or MetaCyc_GJV6_1439_MONOMER or MetaCyc_GJV6_2530_MONOMER.
- H(+) + NADH(2-) + phenylacetaldehyde <-> 2-phenylethanol + NAD(+) in the intracellular. Phenylethylalcohol:NAD+ oxidoreductase (EC 1.1.1.1, 1.1.1.90), encoded by MetaCyc_GJV6_2331_MONOMER or MetaCyc_GJV6_462_MONOMER or MetaCyc_GJV6_1177_MONOMER or MetaCyc_GJV6_2136_MONOMER.
- H(+) + H2O + 2-phenylacetamide <-> H(+) + NH4(+) + phenylacetate in the intracellular. 2-phenylacetamide amidohydrolase (EC 3.5.1.4), encoded by TEH_12530.
- 2-oxoglutarate + L-phenylalanine <-> keto-phenylpyruvate + L-glutamate in the intracellular. L-Phenylalanine:2-oxoglutarate aminotransferase (EC 2.6.1.1, 2.6.1.24, 2.6.1.42, 2.6.1.5, 2.6.1.57, 2.6.1.58, 2.6.1.60, 2.6.1.7, 2.6.1.9), encoded by MetaCyc_GJV6_1658_MONOMER or MetaCyc_GJV6_783_MONOMER.

Subsystem: Phenylalanine metabolism